Thiamine metabolism in Pseudomonas putida (strain GB-1)
Subsystem of Path2Models BMID000000140423, a genome-scale metabolic model of Pseudomonas putida (strain GB-1). It holds 13 reactions and 15 genes.
The model assigns no subsystems; reactions are grouped by the KEGG pathway of their KEGG reaction, so a group may be only a fragment of its pathway. Arrows are two-way because the pipeline did not curate directions.

- H2O + Thiamine ⇌ H(+) + 4-amino-5-hydroxymethyl-2-methylpyrimidine + 5-(2-hydroxyethyl)-4-methylthiazole in the intracellular. Thiamin hydrolase (EC 3.5.99.2), encoded by PputGB1_2663 or PputGB1_2664.
- 4-amino-5-hydroxymethyl-2-methylpyrimidine ⇌ 5-amino-1-(5-phosphonato-D-ribosyl)imidazol-3-ium in the intracellular. R03472, encoded by PputGB1_4975.
- H(+) + ADP + 4-amino-2-methyl-5-phosphonatomethylpyrimidine(2-) ⇌ ATP + 4-amino-5-hydroxymethyl-2-methylpyrimidine in the intracellular. ATP:4-amino-5-hydroxymethyl-2-methylpyrimidine 5-phosphotransferase (EC 2.7.1.49), encoded by PputGB1_4836 or MetaCyc_GIXB_4919_MONOMER.
- H(+) + ADP + 4-methyl-5-(2-phosphonatooxyethyl)thiazole(2-) ⇌ ATP + 5-(2-hydroxyethyl)-4-methylthiazole in the intracellular. ATP:4-methyl-5-(2-hydroxyethyl)-thiazole 2-phosphotransferase (EC 2.7.1.50), encoded by MetaCyc_GIXB_4920_MONOMER.
- 2-iminoacetate ⇌ glycine in the intracellular. glycine oxidase (EC 1.4.3.19), encoded by PputGB1_0658.
- L-cysteine zwitterion + [Enzyme]-cysteine ⇌ L-alanine zwitterion + [Enzyme]-S-sulfanylcysteine in the intracellular. L-cysteine:[ThiI] sulfurtransferase (EC 2.8.1.7), encoded by PputGB1_0885 or PputGB1_2080.
- [Enzyme]-S-sulfanylcysteine + C15813 ⇌ C15814 in the intracellular. R07461, encoded by PputGB1_5097.
- 2-Methyl-4-amino-5-hydroxymethylpyrimidine diphosphate + ADP ⇌ ATP + 4-amino-2-methyl-5-phosphonatomethylpyrimidine(2-) in the intracellular. ATP:4-amino-2-methyl-5-phosphomethylpyrimidine phosphotransferase (EC 2.7.4.7), encoded by PputGB1_4836 or MetaCyc_GIXB_4919_MONOMER.
- H(+) + 2-Methyl-4-amino-5-hydroxymethylpyrimidine diphosphate + 4-methyl-5-(2-phosphonatooxyethyl)thiazole(2-) ⇌ diphosphate(3-) + thiamine(1+) monophosphate(2-) in the intracellular. 2-methyl-4-amino-5-hydroxymethylpyrimidine-diphosphate:4-methyl-5-(2-phosphoethyl)-thiazole 2-methyl-4-aminopyridine-5-methenyltransferase (EC 2.5.1.3), encoded by PputGB1_4837 or MetaCyc_GIXB_4920_MONOMER.
- ATP + thiamine(1+) monophosphate(2-) ⇌ ADP + Thiamine diphosphate in the intracellular. ATP:thiamin-phosphate phosphotransferase (EC 2.7.4.16), encoded by PputGB1_0565 or MetaCyc_GIXB_582_MONOMER.
- H2O + Thiamine diphosphate ⇌ H(+) + thiamine(1+) monophosphate(2-) + phosphate in the intracellular. Thiamin diphosphate phosphohydrolase (EC 3.6.1.15), encoded by PputGB1_0565.
- H(+) + pyruvate + D-glyceraldehyde 3-phosphate ⇌ CO(2) + 1-deoxy-D-xylulose 5-phosphate(2-) in the intracellular. 1-Deoxy-D-xylulose-5-phosphate pyruvate-lyase (carboxylating) (EC 2.2.1.7), encoded by PputGB1_0572 or MetaCyc_GIXB_589_MONOMER.
- 2-(2-carboxy-4-methylthiazol-5-yl)ethyl phosphate ⇌ (R,Z)- 2-(2-carboxy-4-methylthiazol-5(2H)-ylidene)ethyl phosphate in the intracellular. 2-(2-carboxy-4-methylthiazol-5-yl)ethyl phosphate isomerase (EC 5.3.99.10), no gene assigned.